AGORA 1.03 Blautia wexlerae DSM 19850: Purine catabolism
Organism: Blautia wexlerae DSM 19850
11 reactions and 12 genes.

1. 5aizc decarboxylase
   5-amino-1-(5-phospho-D-ribosyl)imidazole-4-carboxylate + H+ => 5-amino-1-(5-phospho-D-ribosyl)imidazole + CO2  (cytosol)
   Genes: (g.207068.CDS.2253 and unknown gene) or g.207068.CDS.2253

2. 5-Nucleotidase (IMP), EC 3.1.3.5, 3.1.3.99
   H2O + IMP => Inosine + phosphate  (cytosol)
   Genes: g.207068.CDS.2393

3. Purine-Nucleoside Phosphorylase (Inosine), EC 2.4.2.1, 2.4.2.15
   Inosine + phosphate <=> Hypoxanthine + alpha-D-Ribose 1-phosphate  (cytosol)
   Genes: g.207068.CDS.4137

4. Purine-Nucleoside Phosphorylase (Deoxyinosine), EC 2.4.2.1, 2.4.2.4
   Deoxyinosine + phosphate <=> 2-Deoxy-D-ribose 1-phosphate + Hypoxanthine  (cytosol)
   Genes: g.207068.CDS.4137

5. Purine-Nucleoside Phosphorylase (Deoxyadenosine), EC 2.4.2.1
   2-deoxyadenosine + phosphate <=> 2-Deoxy-D-ribose 1-phosphate + Adenine  (cytosol)
   Genes: g.207068.CDS.4137

6. Purine-Nucleoside Phosphorylase (Deoxyguanosine), EC 2.4.2.1, 2.4.2.4
   Deoxyguanosine + phosphate <=> 2-Deoxy-D-ribose 1-phosphate + Guanine  (cytosol)
   Genes: g.207068.CDS.4137

7. Guanine Deaminase, EC 3.5.4.3
   Guanine + H2O + H+ => Ammonium + Xanthine  (cytosol)
   Genes: g.207068.CDS.1953

8. xanthine phosphoribosyltransferase, EC 2.4.2.22, 2.4.2.8
   5-Phospho-alpha-D-ribose 1-diphosphate + Xanthine => Diphosphate + Xanthosine 5-phosphate  (cytosol)
   Genes: g.207068.CDS.3674 or g.207068.CDS.2496

9. Xanthine:NAD+ Oxidoreductase
   H2O + NAD+ + Xanthine => H+ + NADH + Urate  (cytosol)
   Genes: (g.207068.CDS.1198 or g.207068.CDS.1580 or g.207068.CDS.1333) and g.207068.CDS.1932 and g.207068.CDS.1941

10. Purine-Nucleoside Phosphorylase (Guanosine), EC 2.4.2.1, 2.4.2.15
   Guanosine + phosphate <=> Guanine + alpha-D-Ribose 1-phosphate  (cytosol)
   Genes: g.207068.CDS.4137

11. Ureidoglycine aminohydrolase
   H2O + Ureidoglycine <=> Ammonium + (-)-Ureidoglycolate  (cytosol)
   Genes: g.207068.CDS.4330